The Consensus Genome-Scale Metabolic Model of Yeast (hongzhonglu/digital_cell_course): Histidine metabolism
Organism: Saccharomyces cerevisiae S288C
10 reactions and 7 genes.

1. ATP phosphoribosyltransferase (r_0225), EC 2.4.2.17
   ATP + PRPP => 5-phosphoribosyl-ATP + diphosphate  (cytoplasm)
   Genes: HIS1

2. phosphoribosyl-ATP pyrophosphatase (r_0910), EC 1.1.1.23, 3.5.4.19, 3.6.1.31
   5-phosphoribosyl-ATP + H2O => 1-(5-phosphoribosyl)-5'-AMP + diphosphate + H+  (cytoplasm)
   Genes: HIS4

3. phosphoribosyl-AMP cyclohydrolase (r_0909), EC 1.1.1.23, 3.5.4.19, 3.6.1.31
   1-(5-phosphoribosyl)-5'-AMP + H2O => 1-(5-phospho-D-ribosyl)-5-[(5-phospho-D-ribosylamino)methylideneamino]imidazole-4-carboxamide  (cytoplasm)
   Genes: HIS4
   Evidence: PMID 7049842

4. 1-(5-phosphoribosyl)-5-[(5-phosphoribosylamino)methylideneamino)imidazole-4-carboxamide isomerase (r_0007), EC 5.3.1.16
   1-(5-phospho-D-ribosyl)-5-[(5-phospho-D-ribosylamino)methylideneamino]imidazole-4-carboxamide => 5-[(5-phospho-1-deoxy-D-ribulos-1-ylamino)methylideneamino]-1-(5-phospho-D-ribosyl)imidazole-4-carboxamide  (cytoplasm)
   Genes: HIS6

5. Imidazole-glycerol-3-phosphate synthase (r_0563), EC 2.4.2.-, 4.1.3.-
   5-[(5-phospho-1-deoxy-D-ribulos-1-ylamino)methylideneamino]-1-(5-phospho-D-ribosyl)imidazole-4-carboxamide + L-glutamine => AICAR + D-erythro-1-(imidazol-4-yl)glycerol 3-phosphate + H+ + L-glutamate  (cytoplasm)
   Genes: HIS7

6. imidazoleglycerol-phosphate dehydratase (r_0564), EC 4.2.1.19
   D-erythro-1-(imidazol-4-yl)glycerol 3-phosphate => 3-(imidazol-4-yl)-2-oxopropyl dihydrogen phosphate + H2O  (cytoplasm)
   Genes: HIS3

7. histidinol-phosphate transaminase (r_0538), EC 2.6.1.9
   3-(imidazol-4-yl)-2-oxopropyl dihydrogen phosphate + L-glutamate => 2-oxoglutarate + L-histidinol phosphate  (cytoplasm)
   Genes: HIS5

8. histidinol-phosphatase (r_0537), EC 3.1.3.15
   H2O + L-histidinol phosphate => L-histidinol + phosphate  (cytoplasm)
   Genes: HIS2

9. histidinol dehydrogenase (r_0536), EC 1.1.1.23, 3.5.4.19, 3.6.1.31
   H2O + L-histidinol + 2 NAD => 3 H+ + L-histidine + 2 NADH  (cytoplasm)
   Genes: HIS4

10. raffinose invertase (r_4042)
   H2O + raffinose => D-fructose + melibiose  (extracellular)
   Evidence: PMID 4967422
   Note: model.S(612,2007) curated (PR #222)